Ascorbate and aldarate metabolism in Klebsiella pneumoniae subsp pneumoniae WGLW1
Subsystem of AGORA2 Klebsiella pneumoniae subsp pneumoniae WGLW1, a genome-scale metabolic model of Klebsiella pneumoniae subsp pneumoniae WGLW1, version 2.01. It holds 8 reactions and 16 genes.
Reactions are grouped by the subsystem they have in other AGORA2 strains.

1. L-ascorbate 6-phosphate lactonase, EC 3.1.1.-
   L-ascorbate-6-phosphate + H2O => 3-keto-L-gulonate-6-phosphate + H+  (cytoplasm)
   Genes: HMPREF1305_RS02825

2. 2,5-diketo-D-gluconate reductase (NADPH)
   2,5-diketo-D-gluconate + H+ + NADPH <=> 5-Dehydro-D-gluconate + NADP+  (cytoplasm)
   Genes: WP_002908285.1 or WP_004194026.1

3. galactarate dehydratase, EC 4.2.1.42
   D-Galactarate => 5-Dehydro-4-deoxy-D-glucarate + H2O  (cytoplasm)
   Genes: HMPREF1305_RS22595 or HMPREF1305_RS16965 or WP_004175257.1 or WP_004177948.1 or HMPREF1305_RS01405 or HMPREF1305_RS16990

4. 5-dehydro-4-deoxyglucarate aldolase, EC 4.1.2.20
   5-Dehydro-4-deoxy-D-glucarate => 2-Hydroxy-3-oxopropanoate + Pyruvate  (cytoplasm)
   Genes: HMPREF1305_RS22580

5. 2-dehydro-3-deoxyglucarate aldolase (EC 4.1.2.20)
   2-Hydroxy-3-oxopropanoate + Pyruvate <=> 2-Dehydro-3-deoxy-D-glucarate  (cytoplasm)
   Genes: HMPREF1305_RS22580

6. glucarate dehydratase, EC 4.2.1.40
   D-glucarate(2-) => 5-Dehydro-4-deoxy-D-glucarate + H2O  (cytoplasm)
   Genes: WP_002915223.1 or HMPREF1305_RS20290 or WP_004174637.1 or WP_002892496.1 or WP_002886970.1

7. D-glucarate hydro-lyase, EC 4.2.1.40
   D-glucarate(2-) => 2-Dehydro-3-deoxy-D-glucarate + H2O  (cytoplasm)
   Genes: WP_004174637.1 or HMPREF1305_RS20290 or WP_002915223.1 or WP_002886970.1 or WP_002892496.1

8. L-Gulono-1,4-lactone lactonohydrolase
   L-gulono-1,4-lactone + H2O <=> L-gulonate + H+  (cytoplasm)
   Genes: WP_002889433.1